Nucleotide Salvage Pathway in Bifidobacterium bifidum BGN4
Subsystem of BGN4_eu (carrascomj/mmodes), a genome-scale metabolic model of Bifidobacterium bifidum BGN4. It holds 46 reactions and 20 genes.
The model file names no subsystems; reactions are grouped by the subsystem or pathway that their identifiers have in BiGG, VMH, KEGG or MetaCyc, so a group may be only a fragment of its pathway.

- AMP + ATP <=> 2 ADP in the cytosol. adenylate kinase (EC 2.7.4.3), encoded by 484020.6.peg.1538.
- AMP + GTP <=> ADP + GDP in the cytosol. adentylate kinase (GTP) (EC 2.7.4.3), encoded by 484020.6.peg.1538.
- ATP => 3',5'-cyclic AMP(1-) + Diphosphate in the cytosol. adenylate cyclase (EC 4.6.1.1), encoded by 484020.6.peg.92.
- ADPribose + H2O => AMP + 2 H+ + alpha-D-Ribose 5-phosphate in the cytosol. ADPribose diphosphatase (EC 3.6.1.13), encoded by 484020.6.peg.756.
- Adenine + 5-Phospho-alpha-D-ribose 1-diphosphate => AMP + Diphosphate in the cytosol. adenine phosphoribosyltransferase (EC 2.4.2.7), encoded by 484020.6.peg.948.
- ATP + dGMP <=> ADP + dGDP in the cytosol. deoxyguanylate kinase (dGMP:ATP) (EC 1.14.99.25), no gene assigned.
- ATP + dGDP <=> ADP + dGTP in the cytosol. Nucleoside-diphosphate kinase (ATP:dGDP) (EC 2.7.4.6), no gene assigned.
- dGTP + H2O => Deoxyguanosine + triphosphate(5-) in the cytosol. Nucleoside triphosphate tripolyhydrolase (EC 3.1.5.1), encoded by 484020.6.peg.1338.
- Guanine + 5-Phospho-alpha-D-ribose 1-diphosphate => GMP + Diphosphate in the cytosol. guanine phosphoribosyltransferase (EC 2.4.2.8), encoded by 484020.6.peg.1442.
- ATP + GMP <=> ADP + GDP in the cytosol. guanylate kinase (GMP:ATP) (EC 2.7.4.8), no gene assigned.
- GMP + H2O => Guanosine + phosphate in the cytosol. 5'-nucleotidase (GMP) (EC 3.1.3.5), encoded by 484020.6.peg.1507.
- ATP + UDP <=> ADP + UTP in the cytosol. nucleoside-diphosphate kinase (ATP:UDP) (EC 3.6.1.6), no gene assigned.
- Reduced thioredoxin + UTP => dUTP + H2O + Oxidized thioredoxin in the cytosol. ribonucleoside-triphosphate reductase (UTP) (EC 1.17.4.2), encoded by 484020.6.peg.440.
- dUTP + H2O => dUMP + H+ + Diphosphate in the cytosol. dUTP diphosphatase (EC 3.6.1.-, 3.6.1.23, 3.6.1.9), encoded by 484020.6.peg.1247.
- dUMP + H2O => Deoxyuridine + phosphate in the cytosol. 5'-nucleotidase (dUMP) (EC 3.1.3.5), encoded by 484020.6.peg.1507.
- dUMP + 5,10-Methylenetetrahydrofolate => 7,8-Dihydrofolate + dTMP in the cytosol. thymidylate synthase (EC 2.1.1.45), encoded by 484020.6.peg.1479.
- ATP + dTMP => ADP + dTDP in the cytosol. dTMP kinase (EC 1.4.3.3), encoded by 484020.6.peg.1760.
- ATP + dTDP <=> ADP + dTTP in the cytosol. nucleoside-diphosphate kinase (ATP:dTDP) (EC 3.6.1.6), no gene assigned.
- dTMP + H2O => phosphate + Thymidine in the cytosol. 5'-nucleotidase (dTMP) (EC 3.1.3.5), encoded by 484020.6.peg.1507.
- ATP + dUDP <=> ADP + dUTP in the cytosol. Nucleoside-diphosphate kinase (ATP:dUDP) (EC 2.7.4.6), no gene assigned.
- ATP + CDP <=> ADP + CTP in the cytosol. nucleoside-diphosphate kinase (ATP:CDP) (EC 3.6.1.6), no gene assigned.
- CTP + Reduced thioredoxin => dCTP + H2O + Oxidized thioredoxin in the cytosol. ribonucleoside-triphosphate reductase (CTP) (EC 1.17.4.2), encoded by 484020.6.peg.440.
- dCTP + H2O + H+ => dUTP + Ammonium in the cytosol. dCTP deaminase (EC 3.5.4.13), encoded by 484020.6.peg.1843.
- ATP + dCDP <=> ADP + dCTP in the cytosol. nucleoside-diphosphate kinase (ATP:dCDP) (EC 2.7.4.6), no gene assigned.
- ATP + H+ + Nicotinate D-ribonucleotide => Deamino-NAD+ + Diphosphate in the cytosol. nicotinate-nucleotide adenylyltransferase (EC 2.7.7.18), encoded by 484020.6.peg.1072.
- dCMP + H2O => Deoxycytidine + phosphate in the cytosol. 5'-nucleotidase (dCMP) (EC 3.1.3.5), encoded by 484020.6.peg.1507.
- CMP + H2O => Cytidine + phosphate in the cytosol. 5'-nucleotidase (CMP) (EC 3.1.3.5), encoded by 484020.6.peg.1507.
- dAMP(2-) + H2O => 2-deoxyadenosine + phosphate in the cytosol. 5'-nucleotidase (dAMP) (EC 3.1.3.5), encoded by 484020.6.peg.1507.
- AMP + H2O => Adenosine + phosphate in the cytosol. 5'-nucleotidase (AMP) (EC 3.1.3.5), encoded by 484020.6.peg.1507.
- dGMP + H2O => Deoxyguanosine + phosphate in the cytosol. 5'-nucleotidase (dGMP) (EC 3.1.3.5), encoded by 484020.6.peg.1507.
- ADP + Reduced thioredoxin => dADP + H2O + Oxidized thioredoxin in the cytosol. ribonucleoside-diphosphate reductase (ADP) (EC 1.7.14.1), encoded by 484020.6.peg.1626 and 484020.6.peg.1625 and 484020.6.peg.1627.
- ATP + dADP <=> ADP + dATP in the cytosol. Nucleoside-diphosphate kinase (ATP:dADP) (EC 2.7.4.6), no gene assigned.
- GDP + Reduced thioredoxin => dGDP + H2O + Oxidized thioredoxin in the cytosol. ribonucleoside-diphosphate reductase (GDP) (EC 1.7.14.1), encoded by 484020.6.peg.1626 and 484020.6.peg.1625 and 484020.6.peg.1627.
- CDP + Reduced thioredoxin => dCDP + H2O + Oxidized thioredoxin in the cytosol. ribonucleoside-diphosphate reductase (CDP) (EC 1.7.14.1), encoded by 484020.6.peg.1626 and 484020.6.peg.1625 and 484020.6.peg.1627.
- Reduced thioredoxin + UDP => dUDP + H2O + Oxidized thioredoxin in the cytosol. ribonucleoside-diphosphate reductase (UDP) (EC 1.7.14.1), encoded by 484020.6.peg.1626 and 484020.6.peg.1625 and 484020.6.peg.1627.
- ATP + Reduced thioredoxin => dATP + H2O + Oxidized thioredoxin in the cytosol. ribonucleoside-triphosphate reductase (ATP) (EC 1.17.4.2), encoded by 484020.6.peg.440.
- GTP + Reduced thioredoxin => dGTP + H2O + Oxidized thioredoxin in the cytosol. ribonucleoside-triphosphate reductase (GTP) (EC 1.17.4.2), encoded by 484020.6.peg.440.
- 5-Phospho-alpha-D-ribose 1-diphosphate + uracil => Diphosphate + UMP in the cytosol. uracil phosphoribosyltransferase (EC 2.4.2.9), encoded by 484020.6.peg.157.
- H2O + UMP => phosphate + Uridine in the cytosol. 5'-nucleotidase (UMP) (EC 3.1.3.5), encoded by 484020.6.peg.1507.
- ATP + UMP <=> ADP + UDP in the cytosol. UMP kinase (EC 2.7.4.14, 2.7.4.22, 2.7.4.4), encoded by 484020.6.peg.1009.
- Hypoxanthine + 5-Phospho-alpha-D-ribose 1-diphosphate => IMP + Diphosphate in the cytosol. hypoxanthine phosphoribosyltransferase (Hypoxanthine) (EC 2.4.2.8), encoded by 484020.6.peg.1442.
- H2O + IMP => Inosine + phosphate in the cytosol. 5'-nucleotidase (IMP) (EC 3.1.3.5), encoded by 484020.6.peg.1507.
- H2O + Inosine => Hypoxanthine + D-ribose in the cytosol. Inosine hydrolase (EC 3.2.2.8), encoded by 484020.6.peg.436.
- H2O + Xanthosine 5'-phosphate => phosphate + xanthosine in the cytosol. 5'-nucleotidase (XMP) (EC 3.1.3.5), encoded by 484020.6.peg.1507.
- H2O + xanthosine => D-ribose + Xanthine in the cytosol. Xanthosine hydrolase (EC 3.2.2.8), encoded by 484020.6.peg.436.
- 5-Phospho-alpha-D-ribose 1-diphosphate + Xanthine => Diphosphate + Xanthosine 5'-phosphate in the cytosol. xanthine phosphoribosyltransferase (EC 2.4.2.22, 2.4.2.8), encoded by 484020.6.peg.1442 or 484020.6.peg.806.

Genes: 484020.6.peg.1538, 484020.6.peg.92, 484020.6.peg.756, 484020.6.peg.948, 484020.6.peg.1843, 484020.6.peg.1760, 484020.6.peg.1247, 484020.6.peg.1442, 484020.6.peg.436, 484020.6.peg.1072, 484020.6.peg.1507, 484020.6.peg.1338, 484020.6.peg.1626, 484020.6.peg.1625, 484020.6.peg.1627, 484020.6.peg.440, 484020.6.peg.1479, 484020.6.peg.1009, 484020.6.peg.157, 484020.6.peg.806